One subsystem of Path2Models BMID000000142006, a genome-scale metabolic model of Bifidobacterium animalis subsp. lactis BLC1: 6 reactions and 5 genes.
The model assigns no subsystems; reactions are grouped by the KEGG pathway of their KEGG reaction, so a group may be only a fragment of its pathway. Arrows are two-way because the pipeline did not curate directions.

1. 6-phospho-D-gluconate:NADP+ 2-oxidoreductase (decarboxylating), EC 1.1.1.-, 1.1.1.44
   CO(2) + D-ribulose 5-phosphate(2-) + NADPH <-> 6-phosphonatooxy-D-gluconate + NADP(+)  (intracellular)
   Genes: BLC1_0997

2. D-glucose-6-phosphate:NADP+ 1-oxidoreductase, EC 1.1.1.49
   H(+) + 6-O-phosphono-D-glucono-1,5-lactone + NADPH <-> NADP(+) + beta-D-glucose 6-phosphate(2-)  (intracellular)
   Genes: BLC1_0994

3. Isocitrate:NADP+ oxidoreductase (decarboxylating), EC 1.1.1.42
   CO(2) + 2-oxoglutarate + NADPH <-> NADP(+) + isocitrate(3-)  (intracellular)
   Genes: BLC1_0733

4. R04951, EC 3.4.11.1, 3.4.11.2, 3.4.11.23, 3.4.13.-
   H2O + R-S-Cysteinylglycine <-> S-alkyl-L-cysteine + glycine  (intracellular)
   Genes: BLC1_1284

5. L-cysteinylglycine dipeptidase, EC 3.4.11.1, 3.4.11.2, 3.4.11.23, 3.4.13.-, 3.4.13.18, 3.4.13.3
   H2O + L-cysteinylglycine <-> glycine + L-cysteine zwitterion  (intracellular)
   Genes: BLC1_1284

6. L-glutamate:L-cysteine gamma-ligase (ADP-forming), EC 6.3.2.2
   H(+) + L-gamma-glutamyl-L-cysteinate(1-) + ADP + phosphate <-> ATP + L-cysteine zwitterion + L-glutamate  (intracellular)
   Genes: BLC1_1267

Genes: BLC1_0997, BLC1_0994, BLC1_1284, BLC1_0733, BLC1_1267

Subsystem: Glutathione metabolism